Peptidoglycan biosynthesis in Firmicutes bacterium CAG:137
Subsystem of 1263004.0 (lanl/friendlyNets), a genome-scale metabolic model of Firmicutes bacterium CAG:137. It holds 7 reactions and 5 genes.
The model file names no subsystems; reactions are grouped by the subsystem or pathway that their identifiers have in BiGG, VMH, KEGG or MetaCyc, so a group may be only a fragment of its pathway.

1. UDP-N-acetylmuramoyl-L-alanyl-D-glutamyl-L-lysine:alanyl-D-alanine, EC 6.3.2.10
   Ala-Ala + UDP-N-acetylmuramoyl-L-alanyl-gamma-D-glutamyl-L-lysine + ATP -> ADP + Phosphate + H+ + UDPMurAc(oyl-L-Ala-D-gamma-Glu-L-Lys-D-Ala-D-Ala)  (cytosol)
   Genes: CDB29899.1

2. UDPMurAc(oyl-L-Ala-D-gamma-Glu-L-Lys-D-Ala-D-Ala):undecaprenyl-phosphate phospho-N-acetylmuramoyl-pentapeptide-transferase, EC 2.7.8.13
   Undecaprenylphosphate + UDPMurAc(oyl-L-Ala-D-gamma-Glu-L-Lys-D-Ala-D-Ala) <-> MurAc(oyl-L-Ala-D-gamma-Glu-L-Lys-D-Ala-D-Ala)-diphospho- undecaprenol + UMP  (cytosol)
   Genes: CDB29900.1

3. UDP-N-acetylmuramoyl-L-alanyl-gamma-D-glutamyl-meso-2,6-diaminopimeloyl-D-alanyl-D-alanine:undecaprenyl-phosphate phospho-N-acetylmuramoyl-pentapeptide-transferase, EC 2.7.8.13
   UDP-N-acetylmuramoyl-L-alanyl-D-glutamyl-6-carboxy-L-lysyl-D-alanyl- D-alanine + Undecaprenylphosphate <-> UMP + Undecaprenyl-diphospho-N-acetylmuramoyl-L-alanyl-D-glutamyl-meso-2-6-diaminopimeloyl-D-alanyl-D-alanine  (cytosol)
   Genes: CDB29900.1

4. UDP-N-acetyl-D-glucosamine:undecaprenyl-diphospho-N-acetylmuramoyl-L-alanyl-gamma-D-glutamyl-meso-2,6-diaminopimeloyl-D-alanyl-D-alanine 4-beta-N-acetylglucosaminlytransferase, EC 2.4.1.227
   UDP-N-acetylglucosamine + Undecaprenyl-diphospho-N-acetylmuramoyl-L-alanyl-D-glutamyl-meso-2-6-diaminopimeloyl-D-alanyl-D-alanine <-> UDP + Undecaprenyl-diphospho-N-acetylmuramoyl--N-acetylglucosamine-L-ala-D-glu-meso-2-6-diaminopimeloyl-D-ala-D-ala  (cytosol)
   Genes: CDB29902.1

5. UDP-N-acetyl-D-glucosamine:N-acetyl-alpha-D-muramyl(oyl-L-Ala-gamma-D-Glu-L-Lys-D-Ala-D-Ala)-diphosphoundecaprenol 4-beta-N-acetylglucosaminlytransferase, EC 2.4.1.227
   UDP-N-acetylglucosamine + MurAc(oyl-L-Ala-D-gamma-Glu-L-Lys-D-Ala-D-Ala)-diphospho- undecaprenol <-> UDP + Undecaprenyl-diphospho-N-acetylmuramoyl-(N-acetylglucosamine)-L-alanyl-gamma-D-glutamyl-L-lysyl-D-alanyl-D-alanine  (cytosol)
   Genes: CDB29902.1

6. Undecaprenyl-diphospho-N-acetylmuramoyl-(N-acetylglucosamine)-L-alanyl-gamma-D-glutamyl-L-lysyl-D-alanyl-D-alanine:ammonia ligase (ADP-forming), EC 6.3.5.-
   Undecaprenyl-diphospho-N-acetylmuramoyl-(N-acetylglucosamine)-L-alanyl-gamma-D-glutamyl-L-lysyl-D-alanyl-D-alanine + ATP + NH3 -> Undecaprenyl-diphospho-N-acetylmuramoyl-(N-acetylglucosamine)-L-alanyl-D-isoglutaminyl-L-lysyl-D-alanyl-D-alanine + ADP + Phosphate + H+  (cytosol)
   Genes: CDB30240.1

7. Undecaprenyl-diphosphate phosphohydrolase, EC 3.6.1.27
   H2O + Bactoprenyl diphosphate -> Phosphate + 2 H+ + Undecaprenylphosphate  (cytosol)
   Genes: CDB29155.1